One subsystem of 1781068.0 (lanl/friendlyNets), a genome-scale metabolic model of Microbulbifer flavimaris: 8 reactions and 7 genes.
The model file names no subsystems; reactions are grouped by the subsystem or pathway that their identifiers have in BiGG, VMH, KEGG or MetaCyc, so a group may be only a fragment of its pathway.

- 1-deoxy-D-xylulose5-phosphate + 3-Amino-2-oxopropyl phosphate → Pyridoxine phosphate + 2 H2O + Phosphate + H+ in the cytosol. pyridoxine 5'-phosphate synthase (EC 2.6.99.2), encoded by WP_067079793.1.
- O2 + Pyridoxine phosphate → Pyridoxal phosphate + H2O2 in the cytosol. Pyridoxine 5-phosphate:oxygen oxidoreductase (deaminating) (EC 1.4.3.5), encoded by WP_067079774.1.
- D-Erythrose4-phosphate + H2O + NAD → 4-Phosphoerythronate + NADH + 2 H+ in the cytosol. D-erythrose 4-phosphate:NAD+ oxidoreductase (EC 1.2.1.72), encoded by WP_067083459.1.
- NAD + 4-Phosphoerythronate ⇌ 2-Oxo-3-hydroxy-4-phosphobutanoate + NADH + H+ in the cytosol. 4-phospho-D-erythronate:NAD+ 2-oxidoreductase (EC 1.1.1.290), encoded by WP_067087247.1.
- 2-Oxoglutarate + 4-(Phosphonooxy)-threonine ⇌ L-Glutamate + 2-Oxo-3-hydroxy-4-phosphobutanoate in the cytosol. O-Phospho-4-hydroxy-L-threonine:2-oxoglutarate aminotransferase (EC 2.6.1.52), encoded by WP_067080119.1.
- Pyridoxamine phosphate + H2O + O2 → Pyridoxal phosphate + NH3 + H2O2 in the cytosol. Pyridoxamine-5'-phosphate:oxygen oxidoreductase (deaminating) (EC 1.4.3.5), encoded by WP_067079774.1.
- 4-(Phosphonooxy)-threonine + NAD ⇌ 2-Amino-3-oxo-4-phosphonooxybutyrate + NADH + H+ in the cytosol. NAD-dependent threonine 4-phosphate dehydrogenase (EC 1.1.1.262), encoded by WP_067084160.1.
- H2O + 4-(Phosphonooxy)-threonine → 4-Hydroxy-L-threonine + Phosphate in the cytosol. O-Phospho-4-hydroxy-L-threonine phospho-lyase (adding water) (EC 4.2.3.1), encoded by WP_067079875.1.

Genes: WP_067079793.1, WP_067083459.1, WP_067079774.1, WP_067084160.1, WP_067087247.1, WP_067079875.1, WP_067080119.1

Subsystem: Vitamin B6 metabolism